iCN718 strain model 470.3357: beta-Alanine metabolism
Organism: Acinetobacter baumannii strain 470.3357
5 reactions and 7 genes.

- Beta-Aminopropion aldehyde + H2O + NAD+ -> Beta-Alanine + 2 H+ + NADH in the cytosol. Beta-Aminopropion aldehyde NAD+ oxidoreductase, encoded by ABAYE1028 or ABAYE1460 or ABAYE2333 or ABAYE2837.
- Beta-Alanine + Pyruvate <-> L-Alanine + Malonate semialdehyde in the cytosol. B alanine pyruvate aminotransferase (EC 2.6.1.18), encoded by ABAYE1295.
- 2-Oxoglutarate + Beta-Alanine <-> L-Glutamate + All-trans-Octaprenyl diphosphate in the cytosol. ALAB, no gene assigned.
- L-Aspartate + H+ -> Beta-Alanine + CO2 in the cytosol. Aspartate 1-decarboxylase (EC 4.1.1.11, 4.1.1.15), encoded by ABAYE2984.
- 1 3 Diaminopropane + O2 <-> 3 Aminopropanal + Hydrogen peroxide + Ammonium in the cytosol. CAO, encoded by tynA.